# Cardiolipin Biosynthesis CL(16:1(9Z)/18:1(9Z)/18:1(11Z)/20:4(5Z,8Z,11Z,14Z)) (SMP0069147, PW070160)

Organism: Mus musculus
Category: Metabolic

## Reactions and transport
1. NADH + Dihydroxyacetone phosphate + Hydrogen Ion => NAD + Glycerol 3-phosphate; catalyst: Glycerol-3-phosphate dehydrogenase [NAD(+)], cytoplasmic (Gpd1)
2. Palmitoleyl-CoA + Glycerol 3-phosphate => Coenzyme A + LPA(16:1(9Z)/0:0); catalyst: Glycerol-3-phosphate acyltransferase 1, mitochondrial (Gpam)
3. LPA(16:1(9Z)/0:0) + Oleoyl-CoA => PA(16:1(9Z)/18:1(9Z)) + Coenzyme A; catalyst: 1-acyl-sn-glycerol-3-phosphate acyltransferase epsilon (Agpat5)
4. Transport: PA(16:1(9Z)/18:1(9Z)) [Mitochondrial Outer Membrane] => PA(16:1(9Z)/18:1(9Z)) [Mitochondrial Inner Membrane]
5. PA(16:1(9Z)/18:1(9Z)) + Cytidine triphosphate => Pyrophosphate + CDP-DG(16:1(9Z)/18:1(9Z)); catalyst: Phosphatidate cytidylyltransferase 2 (Cds2); EC 2.7.7.41
6. Glycerol 3-phosphate + CDP-DG(16:1(9Z)/18:1(9Z)) => Cytidine monophosphate + PGP(16:1(9Z)/18:1(9Z)); catalyst: CDP-diacylglycerol--glycerol-3-phosphate 3-phosphatidyltransferase, mitochondrial (Pgs1); EC 2.7.8.5
7. Water + PGP(16:1(9Z)/18:1(9Z)) => PG(16:1(9Z)/18:1(9Z)) + Phosphate; catalyst: Phosphatidylglycerophosphatase and protein-tyrosine phosphatase 1 (Ptpmt1)
8. PG(16:1(9Z)/18:1(9Z)) + CDP-DG(18:1(11Z)/20:4(5Z,8Z,11Z,14Z)) => Cytidine monophosphate + CL(16:1(9Z)/18:1(9Z)/18:1(11Z)/20:4(5Z,8Z,11Z,14Z)); catalyst: Cardiolipin synthase (CMP-forming) (Crls1)

## Linked pathways
Glycolysis via Dihydroxyacetone phosphate

## Proteins
Glycerol-3-phosphate acyltransferase 1, mitochondrial (Gpam, Q61586); Phosphatidylglycerophosphatase and protein-tyrosine phosphatase 1 (Ptpmt1, Q66GT5); CDP-diacylglycerol--glycerol-3-phosphate 3-phosphatidyltransferase, mitochondrial (Pgs1, Q8BHF7); Phosphatidate cytidylyltransferase 2 (Cds2, Q99L43); 1-acyl-sn-glycerol-3-phosphate acyltransferase epsilon (Agpat5, Q9D1E8); Cardiolipin synthase (CMP-forming) (Crls1, Q80ZM8); Glycerol-3-phosphate dehydrogenase [NAD(+)], cytoplasmic (Gpd1, P13707)

## Metabolites
CDP-DG(16:1(9Z)/18:1(9Z)); CDP-DG(18:1(11Z)/20:4(5Z,8Z,11Z,14Z)); CL(16:1(9Z)/18:1(9Z)/18:1(11Z)/20:4(5Z,8Z,11Z,14Z)); Coenzyme A; Cytidine monophosphate; Cytidine triphosphate; Dihydroxyacetone phosphate; Glycerol 3-phosphate; Hydrogen Ion; LPA(16:1(9Z)/0:0); NAD; NADH; Oleoyl-CoA; PA(16:1(9Z)/18:1(9Z)); PG(16:1(9Z)/18:1(9Z)); PGP(16:1(9Z)/18:1(9Z)); Palmitoleyl-CoA; Phosphate; Pyrophosphate; Water

## Summary
Cardiolipin (CL) is an important component of the inner mitochondrial membrane where it constitutes about 20% of the total lipid composition. It is essential for the optimal function of numerous enzymes that are involved in mitochondrial energy metabolism (Wikipedia). Cardiolipin biosynthesis occurs mainly in the mitochondria, but there also exists an alternative synthesis route for CDP-diacylglycerol that takes place in the endoplasmic reticulum. This second route may supplement this pathway. All membrane-localized enzymes are coloured dark green in the image. First, dihydroxyacetone phosphate (or glycerone phosphate) from glycolysis is used by the cytosolic enzyme glycerol-3-phosphate dehydrogenase [NAD(+)] to synthesize sn-glycerol 3-phosphate. Second, the mitochondrial outer membrane enzyme glycerol-3-phosphate acyltransferase esterifies an acyl-group to the sn-1 position of sn-glycerol 3-phosphate to form 1-acyl-sn-glycerol 3-phosphate (lysophosphatidic acid or LPA). Third, the enzyme 1-acyl-sn-glycerol-3-phosphate acyltransferase converts LPA into phosphatidic acid (PA or 1,2-diacyl-sn-glycerol 3-phosphate) by esterifying an acyl-group to the sn-2 position of the glycerol backbone. PA is then transferred to the inner mitochondrial membrane to continue cardiolipin synthesis. Fourth, magnesium-dependent phosphatidate cytidylyltransferase catalyzes the conversion of PA into CDP-diacylglycerol. Fifth, CDP-diacylglycerol--glycerol-3-phosphate 3-phosphatidyltransferase synthesizes phosphatidylglycerophosphate (PGP). Sixth, phosphatidylglycerophosphatase and protein-tyrosine phosphatase dephosphorylates PGP to form phosphatidylglycerol (PG). Last, cardiolipin synthase catalyzes the synthesis of cardiolipin by transferring a phosphatidyl group from a second CDP-diacylglycerol to PG. It requires a divalent metal cation cofactor.